One subsystem of Roseibacterium-elongatum (paromita98/RECONSTRUCTION-OF-GENOME-SCALE-METABOLIC-MODEL), a genome-scale metabolic model of Roseicyclus elongatus: 3 reactions and 2 genes.

reaction | equation | compartment | EC | gene rule | PMID
L-glutamine:D-fructose-6-phosphate isomerase (deaminating) | L-Glutamine + D-fructose-6-phosphate ⇌ L-Glutamate + D-Glucosamine phosphate | cytosol | 2.6.1.16, 5.3.1.19 | NZ_CP004372_1_95107_96798 | -
L-glutamine:D-fructose-6-phosphate isomerase (deaminating) | L-Glutamine + 6-O-phosphonato-beta-D-fructofuranose ⇌ L-Glutamate + D-Glucosamine phosphate | cytosol | 2.6.1.16, 5.3.1.19 | NZ_CP004372_1_95107_96798 | -
D-Glucosamine 1-phosphate 1,6-phosphomutase | D-Glucosamine1-phosphate ⇌ D-Glucosamine phosphate | cytosol | 5.4.2.10 | NZ_CP004372_1_3260344_3259013 | -

Genes: NZ_CP004372_1_95107_96798, NZ_CP004372_1_3260344_3259013

Subsystem: CMP-legionaminate biosynthesis I